Sinorhizobium meliloti 1021 (ModelSEED/ProjectNotebooks): Valine, leucine and isoleucine degradation
Organism: Sinorhizobium meliloti 1021
24 reactions and 24 genes.
The model file names no subsystems; reactions are grouped by the subsystem or pathway that their identifiers have in BiGG, VMH, KEGG or MetaCyc, so a group may be only a fragment of its pathway.

- 2-Oxoglutarate + L-Valine <-> L-Glutamate + 3-Methyl-2-oxobutanoate in the cytosol. L-Valine:2-oxoglutarate aminotransferase (EC 2.6.1.42, 2.6.1.6), encoded by peg_2265 or peg_1515.
- 2-Oxoglutarate + L-Leucine <-> 4MOP + L-Glutamate in the cytosol. L-Leucine:2-oxoglutarate aminotransferase (EC 2.6.1.42, 2.6.1.6, 2.6.1.67), encoded by peg_2265 or peg_1515.
- 2-Oxoglutarate + L-Isoleucine <-> L-Glutamate + 3MOP in the cytosol. L-Isoleucine:2-oxoglutarate aminotransferase (EC 2.6.1.42), encoded by peg_2265 or peg_1515.
- TPP + 3MOP + H+ -> CO2 + 2-Methyl-1-hydroxybutyl-TPP in the cytosol. rxn07434 (EC 1.2.4.4), encoded by peg_4226 or peg_4227 or peg_4658.
- Lipoamide + 2-Methyl-1-hydroxybutyl-TPP <-> TPP + S-(2-Methylbutanoyl)-dihydrolipoamide-E in the cytosol. rxn07435 (EC 1.2.4.4), encoded by peg_4226 or peg_4227 or peg_4658.
- Lipoamide + 3-Methyl-1-hydroxybutyl-TPP <-> TPP + S-(3-Methylbutanoyl)-dihydrolipoamide-E in the cytosol. rxn07433 (EC 1.2.4.4), encoded by peg_4226 or peg_4227 or peg_4658.
- 4MOP + TPP + H+ -> CO2 + 3-Methyl-1-hydroxybutyl-TPP in the cytosol. rxn07432 (EC 1.2.4.4), encoded by peg_4226 or peg_4227 or peg_4658.
- 2-Methyl-1-hydroxypropyl-TPP + Lipoamide <-> TPP + S-(2-Methylpropionyl)-dihydrolipoamide in the cytosol. rxn07431 (EC 1.2.4.4), encoded by peg_4226 or peg_4227 or peg_4658.
- TPP + 3-Methyl-2-oxobutanoate + H+ -> 2-Methyl-1-hydroxypropyl-TPP + CO2 in the cytosol. rxn07430 (EC 1.2.4.4), encoded by peg_4226 or peg_4227 or peg_4658.
- Isobutyryl-CoA + Dihydrolipoamide <-> S-(2-Methylpropionyl)-dihydrolipoamide + CoA in the cytosol. 2-methylpropanoyl-CoA:enzyme N6-(dihydrolipoyl)lysine (EC 2.3.1.168), encoded by peg_4228 or peg_4657.
- Isovaleryl-CoA + Dihydrolipoamide <-> S-(3-Methylbutanoyl)-dihydrolipoamide-E + CoA in the cytosol. 3-methylbutanoyl-CoA:enzyme N6-(dihydrolipoyl)lysine (EC 2.3.1.168), encoded by peg_4228 or peg_4657.
- 2-Methylbutyryl-CoA + Dihydrolipoamide <-> S-(2-Methylbutanoyl)-dihydrolipoamide-E + CoA in the cytosol. (S)-2-methylbutanoyl-CoA:enzyme N6-(dihydrolipoyl)lysine (EC 2.3.1.168), encoded by peg_4228 or peg_4657.
- Propionyl-CoA + ATP + H2CO3 -> (S)-2-Methyl-3-oxopropanoyl-CoA_C25H36N7O19P3S + ADP + H+ + Phosphate in the cytosol. Propanoyl-CoA:carbon-dioxide ligase (ADP-forming) (EC 6.4.1.3), encoded by peg_6083 and peg_6082.
- (R)-2-Methyl-3-oxopropanoyl-CoA_C25H36N7O19P3S <-> (S)-2-Methyl-3-oxopropanoyl-CoA_C25H36N7O19P3S in the cytosol. (R)-2-Methyl-3-oxopropanoyl-CoA 2-epimerase (EC 5.1.99.1), encoded by peg_2576.
- 2-methyl-3-hydroxy-butyryl-CoA + NAD <-> H+ + NADH + 2-Methylacetoacetyl-CoA in the cytosol. (2S,3S)-3-hydroxy-2-methylbutanoyl-CoA:NAD+ oxidoreductase (EC 1.1.1.178, 1.1.1.35), encoded by peg_3939.
- Acetyl-CoA + Propionyl-CoA <-> CoA + 2-Methylacetoacetyl-CoA in the cytosol. Propanoyl-CoA:acetyl-CoA C-acyltransferase (EC 2.3.1.16, 2.3.1.9), encoded by peg_4556 or peg_1827 or peg_2180.
- 2-methyl-3-hydroxy-butyryl-CoA <-> H2O + Tiglyl-CoA in the cytosol. (2S,3S)-3-Hydroxy-2-methylbutanoyl-CoA hydro-liase (EC 4.2.1.17), encoded by peg_3575 or peg_1826 or peg_2170.
- L-Alanine + 3-Oxo-2-methylpropanoate <-> Pyruvate + L-3-Amino-isobutyrate in the cytosol. L-Alanine:3-oxopropanoate aminotransferase (EC 2.6.1.18), encoded by peg_4587.
- H2O + Methacrylyl-CoA <-> (S)-3-Hydroxyisobutyryl-CoA in the cytosol. (S)-3-Hydroxyisobutyryl-CoA hydro-lyase (EC 4.2.1.17), encoded by peg_3575 or peg_2170.
- H2O + (S)-3-Hydroxyisobutyryl-CoA -> 3-Hydroxyisobutyrate + H+ + CoA in the cytosol. (S)-3-Hydroxyisobutyryl-CoA hydrolase (EC 3.1.2.4), encoded by peg_6079.
- (R)-2-Methyl-3-oxopropanoyl-CoA_C25H36N7O19P3S <-> Succinyl-CoA in the cytosol. (R)-2-Methyl-3-oxopropanoyl-CoA CoA-carbonylmutase (EC 5.4.99.2), encoded by peg_6084.
- Isovaleryl-CoA + FAD <-> Dimethylacryloyl-CoA + FADH2 in the cytosol. 3-Methylbutanoyl-CoA:(acceptor) 2,3-oxidoreductase (EC 1.3.8.4, 1.3.99.10, 1.3.99.3), encoded by peg_5335.
- Dimethylacryloyl-CoA + ATP + H2CO3 <-> 3-Methylglutaconyl-CoA + ADP + H+ + Phosphate in the cytosol. 3-Methylcrotonoyl-CoA:carbon-dioxide ligase (ADP-forming) (EC 6.4.1.4), encoded by peg_5336 or peg_5338.
- HMG-CoA <-> H2O + 3-Methylglutaconyl-CoA in the cytosol. (S)-3-Hydroxy-3-methylglutaryl-CoA hydro-lyase (EC 4.2.1.18), encoded by peg_5340.

Genes: peg_2265, peg_1515, peg_4226, peg_4227, peg_4658, peg_4228, peg_4657, peg_6083, peg_6082, peg_3939, peg_3575, peg_1826, peg_2170, peg_4587, peg_6079, peg_6084, peg_4556, peg_1827, peg_2180, peg_2576, peg_5335, peg_5340, peg_5336, peg_5338